One subsystem of Gut microbiome atlas model msp_0414, a genome-scale metabolic model of Duodenibacillus massiliensis (metagenomic species pangenome msp_0414): 5 reactions.
The model file names no subsystems; reactions are grouped by the subsystem or pathway that their identifiers have in BiGG, VMH, KEGG or MetaCyc, so a group may be only a fragment of its pathway.

1. (2S,3R)-3-Hydroxybutane-1,2,3-tricarboxylate pyruvate-lyase, EC 4.1.3.30
   Methylisocitrate => Pyruvate + Succinate  (cytosol)

2. ATP:acetate phosphotransferase, EC 2.7.2.1, 2.7.2.15
   ADP + Propionyl phosphate => ATP + H+ + Propionate  (cytosol)

3. Acetoacetyl-CoA:acetate CoA-transferase, EC 2.8.3.8
   Acetate + Acetoacetyl-CoA <=> Acetyl-CoA + Acetoacetate  (cytosol)

4. Acetyl-CoA:formate C-acetyltransferase, EC 2.3.1.54
   CoA + 2-Oxobutyrate => Formate + Propionyl-CoA  (cytosol)

5. 2-oxobutanoate:ferredoxin 2-oxidoreductase (CoA-propanoylating), EC 1.2.7.1, 1.2.7.2
   CoA + 2-Oxobutyrate + 2 Oxidizedferredoxin <=> CO2 + 2 H+ + Propionyl-CoA + 2 Reducedferredoxin  (cytosol)

Subsystem: Propanoate metabolism